Anaplerotic Reactions in Saccharomyces cerevisiae S288C
Subsystem of cerevisiaeMod3 (notblank/Sacaromises-B-and-C), a genome-scale metabolic model of Saccharomyces cerevisiae S288C. It holds 8 reactions and 8 genes.
The model file names no subsystems; reactions are grouped by the subsystem or pathway that their identifiers have in BiGG, VMH, KEGG or MetaCyc, so a group may be only a fragment of its pathway.

1. Isocitrate lyase, EC 4.1.3.1
   Isocitrate -> Glyoxylate + Succinate  (cytosol)
   Genes: ICL1

2. Malate synthase, EC 2.3.3.9
   Acetyl-CoA + Glyoxylate + H2O -> Coenzyme A + H+ + L-Malate  (cytosol)
   Genes: DAL7 or MLS1

3. Malate synthase, EC 2.3.3.9
   Acetyl-CoA + Glyoxylate + H2O -> Coenzyme A + H+ + L-Malate  (peroxisome/glyoxysome)
   Genes: DAL7 or MLS1

4. 2 methylcitrate synthase, EC 2.3.3.5
   H2O + Oxaloacetate + Propanoyl-CoA -> 2-Methylcitrate + Coenzyme A + H+  (mitochondria)
   Genes: CIT3

5. Aconitase  mitochondrial
   2-Methylcitrate <-> Methylisocitrate  (mitochondria)
   Genes: PDH1

6. Methylisocitrate lyase, EC 4.1.3.30
   Methylisocitrate -> Pyruvate + Succinate  (mitochondria)
   Genes: ICL2

7. Inorganic diphosphatase, EC 3.6.1.1
   H2O + Diphosphate -> H+ + 2 Phosphate  (cytosol)
   Genes: IPP1

8. Phosphoenolpyruvate carboxykinase, EC 4.1.1.49
   ATP + Oxaloacetate -> ADP + CO2 + Phosphoenolpyruvate  (cytosol)
   Genes: PCK1

Genes: PDH1, ICL1, DAL7, MLS1, ICL2, CIT3, IPP1, PCK1